Model Exported from COBRA Toolbox (emilpaulitz/PCM): Strigol biosynthesis
Organism: an organism or community that the file does not name
14 reactions and 4 genes.

1. R08990
   5-Deoxystrigol -> Strigol  (chloroplast)
   Genes: At1g03055

2. (reversible) (R08990_REV)
   Strigol -> 5-Deoxystrigol  (chloroplast)
   Genes: At1g03055

3. (reversible) (R13563_REV), EC 5.2.1.14
   5-Deoxystrigol -> (11R)-Carlactonoic acid  (chloroplast)
   Genes: At1g03055

4. (reversible) (R13560_REV)
   (11R)-Carlactonoic acid -> Carlactone  (chloroplast)
   Genes: At2g26170

5. 9-cis-10'-apo-beta-carotenal:O2 oxidoreductase (14,15-cleaving, carlactone-forming) (reversible) (R10558_REV)
   Carlactone + (2E,4E,6E)-7-Hydroxy-4-methylhepta-2,4,6-trienal -> 2 O2, oxygen + 9-cis-10'-Apo-beta-carotenal  (chloroplast)
   Genes: At4g32810

6. 9-cis-beta-carotene:O2 oxidoreductase (9',10'-cleaving) (R10557)
   O2, oxygen + 9-cis-beta-Carotene -> beta-Ionone + 9-cis-10'-Apo-beta-carotenal  (chloroplast)
   Genes: At2g44990

7. 9-cis-beta-carotene:O2 oxidoreductase (9',10'-cleaving) (reversible) (R10557_REV)
   beta-Ionone + 9-cis-10'-Apo-beta-carotenal -> O2, oxygen + 9-cis-beta-Carotene  (chloroplast)
   Genes: At2g44990

8. 9-cis-10'-apo-beta-carotenal:O2 oxidoreductase (14,15-cleaving, carlactone-forming) (R10558)
   2 O2, oxygen + 9-cis-10'-Apo-beta-carotenal -> Carlactone + (2E,4E,6E)-7-Hydroxy-4-methylhepta-2,4,6-trienal  (chloroplast)
   Genes: At4g32810

9. R13560
   Carlactone -> (11R)-Carlactonoic acid  (chloroplast)
   Genes: At2g26170

10. R13563, EC 5.2.1.14
   (11R)-Carlactonoic acid -> 5-Deoxystrigol  (chloroplast)
   Genes: At1g03055

11. beta-carotene 9-cis-all-trans isomerase (reversible) (R10282_REV)
   9-cis-beta-Carotene -> beta-Carotene  (chloroplast)
   Genes: At1g03055

12. beta-carotene 9-cis-all-trans isomerase (R10282)
   beta-Carotene -> 9-cis-beta-Carotene  (chloroplast)
   Genes: At1g03055

13. Strigol transporter (Tr_strigol)
   Strigol [chloroplast] -> Strigol [cytosol]

Boundary reactions, chloroplast, leaves the system: (2E,4E,6E)-7-Hydroxy-4-methylhepta-2,4,6-trienal.

Genes: At1g03055, At2g44990, At4g32810, At2g26170